One subsystem of AGORA2 Enterococcus faecalis ERV37, a genome-scale metabolic model of Enterococcus faecalis ERV37, version 2.01: 13 reactions and 19 genes.

reaction | equation | compartment | EC | gene rule | PMID
Amide hydrolase | Amide + H2O <=> R total + Ammonium | cytosol | - | HMPREF1333_RS13985 or HMPREF1333_RS11685 | -
cyclic 2,3-diphosphoglycerate synthase | 2,3-bisphosphonato-D-glycerate(5-) + ATP + H+ <=> ADP + Cyclic 2,3-bisphospho-D-glycerate + phosphate | cytosol | - | HMPREF1333_RS06240 or WP_002367570.1 | -
D-Glyceraldehyde 3-phosphate phosphatase | L-arginine + Glyceraldehyde 3-phosphate <=> H+ + L-N2-(2-Carboxyethyl)arginine + phosphate | cytosol | - | WP_002357969.1 or HMPREF1333_RS11560 or HMPREF1333_RS08560 or WP_002356562.1 | -
Carboxylic Acid Dissociation | CO2 + H2O <=> H+ + Bicarbonate | cytosol | 4.2.1.1 | WP_002381850.1 | -
S-Adenosyl-L-Methionine:tRNA Guanine N7-Methyltransferase; | tRNA-Containing-N7-Methylguanine + S-Adenosyl-L-homocysteine + H+ <=> tRNA-Guanine + S-Adenosyl-L-methionine | cytosol | 2.1.1.33 | WP_002387062.1 | -
alcohol:NAD+ oxidoreductase | 2-Hydroxymethylnaphthalene + NAD+ <=> 2-Naphthaldehyde + H+ + NADH | cytosol | - | HMPREF1333_RS16380 or WP_002382342.1 or HMPREF1333_RS18805 or WP_002359028.1 or HMPREF1333_RS07050 | -
alcohol:NAD+ oxidoreductase | 1-Hydroxymethylnaphthalene + NAD+ <=> 1-Naphthaldehyde + H+ + NADH | cytosol | - | WP_002382342.1 or HMPREF1333_RS18805 or HMPREF1333_RS16380 or HMPREF1333_RS07050 or WP_002359028.1 | -
primary_alcohol:NAD+ oxidoreductase | Primary alcohol + NAD+ <=> Aldehyde + H+ + NADH | cytosol | - | HMPREF1333_RS18805 or WP_002382342.1 or HMPREF1333_RS16380 or HMPREF1333_RS07050 or WP_002359028.1 | -
[Acetyl-CoA carboxylase] phosphate phosphohydrolase | [Acetyl-CoA carboxylase] phosphate + H2O <=> [Acetyl-CoA carboxylase] + H+ + phosphate | cytosol | - | WP_002383276.1 | -
Peroxidase (Multiple Substrates) | Hydrogen peroxide + methanol => formaldehyde + 2 H2O | cytosol | 1.11.1.21, 1.11.1.6, 1.11.1.7 | WP_002417203.1 or HMPREF1333_RS18630 | -
Secondary_alcohol:NAD+ oxidoreductase | Secondary alcohol + NAD+ <=> H+ + Ketone + NADH | cytosol | - | WP_002359028.1 or HMPREF1333_RS07050 or HMPREF1333_RS16380 or HMPREF1333_RS18805 or WP_002382342.1 | -
CTP:D-Tagatose 6-Phosphate 1-Phosphotransferase | D-tagatofuranose 6-phosphate(2-) + CTP <=> D-tagatofuranose 1,6-bisphosphate(4-) + CDP + H+ | cytosol | - | HMPREF1333_RS15830 | -
ITP:D-Tagatose 6-Phosphate 1-Phosphotransferase | D-tagatofuranose 6-phosphate(2-) + ITP(3-) <=> D-tagatofuranose 1,6-bisphosphate(4-) + H+ + IDP(3-) | cytosol | - | HMPREF1333_RS15830 | -

Subsystem: Miscellaneous